# Pentose and glucuronate interconversions - Stenotrophomonas sp. 169
KEGG pathway steq00040
Organism: Stenotrophomonas sp. 169 (Prokaryotes > Bacteria > other Gammaproteobacteria > Stenotrophomonas)
Derived from the reference map by orthology, which does not show that the pathway is active here.
Only part of this genome's gene assignments is listed here.
Class: Metabolism > Carbohydrate metabolism

## Reactions
UDP-glucose <=> UDP-glucuronate. UDP-glucose + H2O + 2 NAD+ <=> UDP-glucuronate + 2 NADH + 2 H+ (R00286, EC 1.1.1.22). Catalysed by UDPglucose 6-dehydrogenase: ICJ04_16930.
D-Xylulose <=> D-Xylulose 5-phosphate. ATP + D-Xylulose <=> ADP + D-Xylulose 5-phosphate (R01639, EC 2.7.1.17). Catalysed by xylulokinase: xylB (ICJ04_09375), xylB (ICJ04_11480).
D-Glucose 1-phosphate => UDP-glucose. UTP + D-Glucose 1-phosphate <=> Diphosphate + UDP-glucose (R00289, EC 2.7.7.9). Catalysed by UTP--glucose-1-phosphate uridylyltransferase: galU (ICJ04_10795).
D-Xylose <=> D-Xylulose (R01432, EC 5.3.1.5). Catalysed by xylose isomerase: xylA (ICJ04_09380), xylA (ICJ04_11475).
Pectate => 4-(4-Deoxy-alpha-D-gluc-4-enuronosyl)-D-galacturonate. Pectate <=> 4-(4-Deoxy-alpha-D-gluc-4-enuronosyl)-D-galacturonate + Pectate (R02361, EC 4.2.2.2). Catalysed by pectate lyase: ICJ04_05490.
5-Dehydro-4-deoxy-D-glucuronate <=> (4S)-4,6-Dihydroxy-2,5-dioxohexanoate (R04383, EC 5.3.1.17). Catalysed by 4-deoxy-L-threo-5-hexosulose-uronate ketol-isomerase: kduI (ICJ04_00215).
2-Dehydro-3-deoxy-D-gluconate <=> (4S)-4,6-Dihydroxy-2,5-dioxohexanoate. 2-Dehydro-3-deoxy-D-gluconate + NAD+ <=> (4S)-4,6-Dihydroxy-2,5-dioxohexanoate + NADH + H+ (R01542, EC 1.1.1.127). Catalysed by 2-dehydro-3-deoxy-D-gluconate 5-dehydrogenase: kduD (ICJ04_00220).
D-Ribulose 5-phosphate <=> D-Xylulose 5-phosphate (R01529, EC 5.1.3.1). Catalysed by ribulose-phosphate 3-epimerase: ICJ04_16595.
